m9-EX_glc_e7.44-EX_h2o2_e0.5-oxidative_stress_60minContext_Model (extrevaro/e-merlin): genome-scale metabolic model of Pseudomonas putida KT2440
File m9-EX_glc_e7.44-EX_h2o2_e0.5-oxidative_stress_60minContext_Model.xml in the GitHub repository extrevaro/e-merlin.

The model has 1851 reactions, 2153 metabolites and 1310 genes. Metabolites by compartment: cytosol 1339, periplasm 465, extracellular space 349.
The model file names no subsystems; reactions are grouped by the subsystem or pathway that their identifiers have in BiGG, VMH, KEGG or MetaCyc, so a group may be only a fragment of its pathway.

Subsystems (reactions, genes):
- PHAs Metabolism: 150, 11
- Transport, Inner Membrane: 144, 202
- Cofactor and Prosthetic Group Biosynthesis: 141, 137
- Fatty Acid Metabolism: 103, 12
- Cell Envelope Biosynthesis: 100, 42
- Glycerophospholipid metabolism: 95, 21
- Nucleotide Salvage Pathway: 83, 49
- Alternate Carbon Metabolism: 52, 75
- Transport, Outer Membrane: 49, 22
- Inorganic Ion Transport and Metabolism: 44, 93
- Transport, Outer Membrane Porin: 41, 13
- Arginine and proline metabolism: 39, 51
- Membrane Lipid Metabolism: 36, 25
- Transport, ABC system: 36, 68
- Alginate biosynthesis: 31, 11
- Murein Recycling: 28, 17
- Purine and Pyrimidine Biosynthesis: 23, 20
- Aromatic Compounds Degradation, B Ketoadipate pathway: 22, 28
- Alternate Carbon and Nitrogen source, Amines and Polyamines Metabolism: 21, 34
- Exchange and demand reactions: 21, 0
- Transport, solvent extrusion: 20, 14
- Iron uptake and metabolism: 20, 27
- Oxidative Phosphorylation: 20, 68
- Valine, leucine, and isoleucine metabolism: 19, 18
- Alternate Carbon and Nitrogen source, Dipeptide Metabolism: 18, 4
- Histidine metabolism: 18, 18
- Lysine metabolism: 15, 17
- Threonine and Lysine Metabolism: 15, 19
- Cell Envelope Biosynthesis, Lipid A Biosynthesis: 15, 14
- Heavy Metal Tolerance: 13, 12
- Glycolysis / Gluconeogenesis: 13, 20
- Alternate Carbon and Nitrogen source, D Amino acids Metabolism: 12, 5
- Tyrosine, Tryptophan, and Phenylalanine Metabolism: 12, 16
- Phenylalanine, tyrosine and tryptophan biosynthesis: 12, 15
- Reactions with no subsystem: 12, 18
- Pentose phosphate pathway: 12, 13
- Cell Envelope Biosynthesis, LPS Biosynthesis: 12, 7
- Murein Biosynthesis: 12, 11
- Cysteine Metabolism: 10, 18
- Folate Metabolism: 10, 20
- tRNA charging: 10, 9
- Cell Envelope Biosynthesis, O antigen Biosynthesis: 10, 11
- Citric Acid Cycle: 9, 17
- Nitrogen metabolism: 9, 8
- Methionine Metabolism: 9, 12
- Lipopolysaccharide Biosynthesis / Recycling: 9, 8
- Cofactor and Prosthetic Group Biosynthesis, Queuosine biosynthesis: 9, 3
- Alanine and Aspartate Metabolism: 8, 13
- Transport: 8, 20
- Starch and sucrose metabolism: 8, 6
- Alternate Carbon, Levulinate Metabolism: 8, 5
- Pyruvate metabolism: 7, 12
- Fatty acid activation: 7, 2
- Glycine and Serine Metabolism: 7, 10
- Fatty acid biosynthesis: 7, 6
- Cofactor and Prosthetic Group Biosynthesis,  Pyrroloquinoline quinone biosynthesis: 6, 4
- Sulfur metabolism: 6, 8
- Porphyrin and chlorophyll metabolism: 6, 6
- Glutamate metabolism: 6, 6
- Tyrosine metabolism: 5, 5
- Alternate Carbon: 5, 4
- Pyrimidine catabolism: 5, 5
- Alternate Carbon, Ascorbate and Aldarate Metabolism: 5, 5
- Anaplerotic Reactions: 5, 6
- Aromatic Compounds Degradation, Nicotinic acid pathway: 5, 5
- Valine, leucine and isoleucine degradation: 5, 7
- Aliphatic open-chain ketones metabolism: 5, 1
- Alternate Carbon and Nitrogen source, Nucleotide Metabolism: 4, 5
- Alternate Carbon and Nitrogen source, Ectoine Metabolism: 4, 6
- Aromatic Compounds Degradation, Phenylacetyl CoA Catabolom: 4, 7
- TCA cycle: 4, 4
- Xenobiotic tolerance: 4, 7
- Glycolysis: 3, 5
- Propanoate metabolism: 3, 3
- Biomass and maintenance functions: 3, 1
- Vitamins and Cofactor Biosynthesis: 3, 3
- Intracellular demand: 3, 0
- Aromatic Compounds Degradation, Gallic acid Metabolism: 3, 3
- Glyoxylate Metabolism: 3, 3
- Glyoxylate and dicarboxylate metabolism: 3, 5
- Butanoate metabolism: 3, 3
- Cofactor and Prosthetic Group Biosynthesis, Porphyrin and Chlorophyll Metabolism: 3, 3
- Cofactor and Prosthetic Group Biosynthesis, FeS clusters metabolism: 3, 5
- Tryptophan metabolism: 3, 4
- Cofactor and Prosthetic Group Biosynthesis, Terpenoid backbone biosynthesis: 3, 2
- Alternate Carbon and Nitrogen source, Hydroxy proline metabolism: 2, 2
- Other Amino Acid Metabolism: 2, 2
- beta-Alanine metabolism: 2, 3
- ROS Detoxification: 2, 4
- Cell Envelope Biosynthesis, Cellulose Metabolism: 2, 4
- Folate biosynthesis: 2, 2
- Fatty Acid Degradation: 2, 3
- Purine metabolism: 2, 3
- Nucleotide Metabolism: 2, 2
- Phosphonate and phosphinate metabolism: 2, 2
- Cofactor biosynthesis: Vitamin B12: 2, 2
- Inorganic polyphosphates metabolism: 2, 1
- Aromatic Compounds Degradation, Toluene Pathway: 2, 2
- Glycine, serine and threonine metabolism: 2, 2
- Sulfite metabolism: 1, 3
- Formaldehyde Metabolism: 1, 1
- Methane metabolism: 1, 8
- Glycerolipid metabolism: 1, 2
- Methylglyoxal Metabolism: 1, 1
- Glutathione metabolism: 1, 3
- Heme Degradation: 1, 2
- Inositol Metabolism: 1, 1
- Central Metabolism: 1, 2
- Aromatic Acid Breakdown: 1, 1
- Aromatic Compounds Degradation, Homogentisate pathway: 1, 2
- Amino Acid Metabolism: 1, 1
- Energy Metabolism: 1, 3
- Nucleotides: 1, 2
- Selenoamino acid metabolism: 1, 1
- Aromatic Compound degradation: 1, 1
- Intracellular source/sink: 1, 0
- Cofactor and Prosthetic Group Biosynthesis, Pantothenate and CoA Biosynthesis: 1, 1
- Fructose and mannose metabolism: 1, 2
- Purine metabolism (De novo): 1, 1
- Redox Metabolism: 1, 2
- Biotin metabolism: 1, 1
- Phenylalanine metabolism: 1, 3
- Pyrimidine metabolism: 1, 1
- Benzoate degradation: 1, 2
- Cofactor and Prosthetic Group Biosynthesis, Thiamine Metabolism: 1, 0

Biomass reaction Biomass P putida KT2440  aa DNA RNA ATP murein FA ions soluble: 0.000223 10-Formyltetrahydrofolate [cytosol] + 0.000223 [4Fe-4S] iron-sulfur cluster [cytosol] + 0.000223 [2Fe-2S] iron-sulfur cluster [cytosol] + 0.000223 5-Methyltetrahydrofolate [cytosol] + 0.000279 Acetyl-CoA [cytosol] + 0.000223 Adenosylcobalamin [cytosol] + 0.598267 L-Alanine [cytosol] + 46.9189 ATP C10H12N5O13P3 [cytosol] + 0.000223 Chorismate [cytosol] + 0.000223 S-Adenosyl-L-methionine [cytosol] + 0.000223 Bis-molybdopterin guanine dinucleotide [cytosol] + 0.000223 Biotinyl 5 AMP C20H27N7O9PS [cytosol] + 0.004226 Chloride [cytosol] + 1.8e-05 Cardiolipin (tetratetradecanoyl, n-C14:0) [periplasm] + 0.000578 Cardiolipin (tetrahexadecanoyl, n-C16:0) [periplasm] + 0.002873 Cardiolipin (tetrahexadec-9-enoyl, n-C16:1) [periplasm] + 0.000192 Cardiolipin (tetraoctadecanoyl, n-C18:0) [periplasm] + 0.001309 Cardiolipin (tetraoctadec-11-enoyl, n-C18:1) [periplasm] + 0.354251 L-Arginine [cytosol] + 0.004226 Calcium [cytosol] + 0.158931 L-Asparagine [cytosol] + 0.000167 Coenzyme A [cytosol] + 0.002817 Co2+ [cytosol] + 0.284685 L-Aspartate [cytosol] + 0.00041 Cyclopropane phosphatidylethanolamine (dihexadec-9,10-cyclo-anoyl, n-C16:0 cyclo) [cytosol] + 0.000226 Cyclopropane phosphatidylglycerol (dihexadec-9,10-cyclo-anoyl, n-C16:0 cyclo) [cytosol] + 0.055652 L-Cysteine [cytosol] + 0.010804 DATP C10H12N5O12P3 [cytosol] + 0.159783 CTP C9H12N3O14P3 [cytosol] + 0.002817 Copper [cytosol] + 0.01721 DCTP C9H12N3O13P3 [cytosol] + 0.010854 DTTP C10H13N2O14P3 [cytosol] + 0.017423 DGTP C10H12N5O13P3 [cytosol] + 0.000223 Flavin adenine dinucleotide oxidized [cytosol] + 0.00634 Fe2+ [cytosol] + 0.00634 Iron (Fe3+) [cytosol] + 0.301809 L-Glutamate [cytosol] + 0.251507 L-Glutamine [cytosol] + 0.431309 Glycine [cytosol] + 0.158509 Potassium [cytosol] + 0.628769 L-Leucine [cytosol] + 0.000223 Reduced glutathione [cytosol] + 0.210704 GTP C10H12N5O14P3 [cytosol] + 0.000223 Lipoate (protein bound) [cytosol] + 41.3974 H2O [cytosol] + 3.1e-05 Malonyl CoA C24H33N7O19P3S [cytosol] + 0.008696 Lipopolysacharide LPS from P putida KT2440 [extracellular space] + 0.180336 L-Lysine [cytosol] + 0.000223 Heme O C49H56FeN4O5 [cytosol] + 0.122008 L-Methionine [cytosol] + 0.126289 L-Histidine [cytosol] + 0.007044 Magnesium [cytosol] + 0.002817 Nickel [cytosol] + 0.000223 5,10-Methylenetetrahydrofolate [cytosol] + 0.002817 Manganese [cytosol] + 0.002817 Molybdate [cytosol] + 0.000223 Molybdopterin guanine dinucleotide [cytosol] + 0.001979 Two linked disacharide tripeptide murein units (uncrosslinked, middle of chain) [periplasm] + 0.000326 Two disacharide linked murein units, tripeptide crosslinked tetrapeptide (A2pm->D-ala) (middle of chain) [periplasm] + 0.007917 Two linked disacharide tetrapeptide murein units (uncrosslinked, middle of chain) [periplasm] + 0.002941 Two disacharide linked murein units, tetrapeptide corsslinked tetrapeptide (A2pm->D-ala) (middle of chain) [periplasm] + 6.6e-05 Three disacharide linked murein units (tetrapeptide crosslinked tetrapeptide (A2pm->D-ala) & tetrapeptide corsslinked tetrapeptide (A2pm->D-ala)) (middle of chain) [periplasm] + 0.003522 Sodium [cytosol] + 0.001786 Nicotinamide adenine dinucleotide [cytosol] + 0.244551 L-Isoleucine [cytosol] + 4.4e-05 Nicotinamide adenine dinucleotide - reduced [cytosol] + 0.000111 Nicotinamide adenine dinucleotide phosphate [cytosol] + 0.000335 Nicotinamide adenine dinucleotide phosphate - reduced [cytosol] + 0.010567 Ammonium [cytosol] + 0.000251 Phosphatidylethanolamine (ditetradecanoyl, n-C14:0) [cytosol] + 0.007882 Phosphatidylethanolamine (dihexadecanoyl, n-C16:0) [cytosol] + 0.039155 Phosphatidylethanolamine (dihexadec-9enoyl, n-C16:1) [cytosol] + 0.002622 Phosphatidylethanolamine (dioctadecanoyl, n-C18:0) [cytosol] + 0.017845 Phosphatidylethanolamine (dioctadec-11-enoyl, n-C18:1) [cytosol] + 0.000138 Phosphatidylglycerol (ditetradecanoyl, n-C14:0) [cytosol] + 0.004354 Phosphatidylglycerol (dihexadecanoyl, n-C16:0) [cytosol] + 0.021632 Phosphatidylglycerol (dihexadec-9-enoyl, n-C16:1) [cytosol] + 0.001449 Phosphatidylglycerol (dioctadecanoyl, n-C18:0) [cytosol] + 0.000223 Reduced pyrroloquinoline-quinone [cytosol] + 0.009859 Phosphatidylglycerol (dioctadec-11-enoyl, n-C18:1) [cytosol] + 0.191038 L-Phenylalanine [cytosol] + 0.000223 Protoheme C34H30FeN4O4 [cytosol] + 0.26328 L-Proline [cytosol] + 0.003522 Sulfate [cytosol] + 0.03327 Putrescine [cytosol] + 9.8e-05 Succinyl-CoA [cytosol] + 0.000223 Pyridoxal 5'-phosphate [cytosol] + 0.000223 Pyoverdine P putida specific [extracellular space] + 0.077592 L-Tryptophan [cytosol] + 0.000223 Ubiquinol-8 [cytosol] + 0.000223 5,6,7,8-Tetrahydrofolate [cytosol] + 0.000223 Tetrahydromonapterin [cytosol] + 0.135921 L-Tyrosine [cytosol] + 0.000223 Thiamine diphosphate [cytosol] + 0.256324 L-Threonine [cytosol] + 0.000223 Riboflavin C17H20N4O6 [cytosol] + 5.5e-05 Undecaprenyl diphosphate [cytosol] + 0.301274 L-Serine [cytosol] + 0.000223 Siroheme C42H36FeN4O16 [cytosol] + 0.143215 UTP C9H11N2O15P3 [cytosol] + 0.389034 L-Valine [cytosol] + 0.002817 Zinc [cytosol] => 46.7502 ADP C10H12N5O10P2 [cytosol] + 46.7502 H+ [cytosol] + 46.7467 Phosphate [cytosol] + 0.73868 Diphosphate [cytosol]